Terpenoid backbone biosynthesis in Companilactobacillus farciminis
Subsystem of Lactobacillus farciminis strain CNCM-I-3699-R (Tjmoutinho/Lactobacillus), a genome-scale metabolic model of Companilactobacillus farciminis. It holds 9 reactions and 8 genes.
The model file names no subsystems; reactions are grouped by the subsystem or pathway that their identifiers have in BiGG, VMH, KEGG or MetaCyc, so a group may be only a fragment of its pathway.

reaction | equation | compartment | EC | gene rule | PMID
rxn01607_c: ATP:(R)-mevalonate 5-phosphotransferase | ATP + Mevalonic acid <-> ADP + H+ + 5-phosphomevalonate | cytosol | 2.7.1.36 | 1612_._28_._peg_._1986 or 1612_._28_._peg_._753 | -
rxn02322_c: ATP:(R)-5-phosphomevalonate phosphotransferase | ATP + H+ + 5-phosphomevalonate <-> ADP + 5-diphosphomevalonate | cytosol | 2.7.4.2 | 1612_._28_._peg_._1984 | -
rxn00829_c: ATP:(R)-5-diphosphomevalonate carboxy-lyase (adding ATP; isopentenyl-diphosphate-forming) | ATP + 5-diphosphomevalonate -> ADP + Phosphate + CO2 + Isopentenyldiphosphate | cytosol | 4.1.1.33 | 1612_._28_._peg_._1985 | -
rxn00830_c: Isopentenyl-diphosphate delta3-delta2-isomerase | Isopentenyldiphosphate <-> DMAPP | cytosol | 5.3.3.2 | 1612_._28_._peg_._1983 | -
rxn01213_c: Dimethylallyl-diphosphate:isopentenyl-diphosphate | Isopentenyldiphosphate + DMAPP -> PPi + H+ + Geranyldiphosphate | cytosol | 2.5.1.1 | 1612_._28_._peg_._1752 | -
rxn01466_c: Geranyl-diphosphate:isopentenyl-diphosphate geranyltrans-transferase | Isopentenyldiphosphate + Geranyldiphosphate -> PPi + H+ + Farnesyldiphosphate | cytosol | 2.5.1.10 | 1612_._28_._peg_._1752 or 1612_._28_._peg_._1752 | -
rxn09345_c: Undecaprenyl diphosphate synthase | 8 Isopentenyldiphosphate + Farnesyldiphosphate <-> 8 PPi + 8 H+ + Bactoprenyl diphosphate | cytosol | 2.5.1.31 | 1612_._28_._peg_._1814 | -
rxn13477_c: (2E,6E)-farnesyl-diphosphate:isopentenyl-diphosphate farnesyltranstransferase (adding 3 isopentenyl units) | 3 Isopentenyldiphosphate + Farnesyldiphosphate -> 3 PPi + 3 H+ + all-trans-Hexaprenyl diphosphate | cytosol | 2.5.1.83 | - | -
rxn01500_c: (R)-Mevalonate:NAD+ oxidoreductase (CoA-acetylating) | 2 NAD + CoA + Mevalonic acid <-> 2 NADH + 2 H+ + HMG-CoA | cytosol | 1.1.1.88 | 1612_._28_._peg_._1376 | -